Pathway: Metabolic pathways - Thalassolituus hydrocarboniclasticus (part 4 of 5)
KEGG pathway twan01100
Organism: Thalassolituus hydrocarboniclasticus (Prokaryotes > Bacteria > other Gammaproteobacteria > Thalassolituus)
Derived from the reference map by orthology, which does not show that the pathway is active here.
Only part of this genome's gene assignments is listed here.

C10-C20 isoprenoid biosynthesis, bacteria (module M00364, partly present)
2) Geranyl diphosphate + Isopentenyl diphosphate <=> trans,trans-Farnesyl diphosphate. Geranyl diphosphate + Isopentenyl diphosphate <=> Diphosphate + trans,trans-Farnesyl diphosphate (R02003, EC 2.5.1.10). Catalysed by farnesyl diphosphate synthase: ispA.
3) trans,trans-Farnesyl diphosphate + Isopentenyl diphosphate <=> Geranylgeranyl diphosphate. Reaction R02061.

Polyamine biosynthesis, arginine => agmatine => putrescine => spermidine (module M00133, partly present)
1) L-Arginine <=> Agmatine. Reaction R00566.
2) Agmatine <=> Putrescine. Reaction R01157.
3) New starting compound: S-Adenosyl-L-methionine <=> S-Adenosylmethioninamine. S-Adenosyl-L-methionine + H+ <=> S-Adenosylmethioninamine + CO2 (R00178, EC 4.1.1.50). Catalysed by S-adenosylmethionine decarboxylase: speD (HUF19_14260).
4) S-Adenosylmethioninamine + Putrescine <=> Spermidine. S-Adenosylmethioninamine + Putrescine <=> 5'-Methylthioadenosine + Spermidine (R01920, EC 2.5.1.16). Catalysed by spermidine synthase: speE (HUF19_17140).

Acylglycerol degradation (module M00098, partly present)
1) Triacylglycerol <=> 1,2-Diacyl-sn-glycerol. Triacylglycerol + H2O <=> 1,2-Diacyl-sn-glycerol + Fatty acid (R02250, EC 3.1.1.3). Catalysed by triacylglycerol lipase: HUF19_15780.
2) 1,2-Diacyl-sn-glycerol <=> 1-Acylglycerol. 1,2-Diacyl-sn-glycerol + H2O <=> 1-Acylglycerol + Fatty acid (R02687, EC 3.1.1.3). Catalysed by triacylglycerol lipase: HUF19_15780.
3) 1-Acylglycerol <=> Glycerol. Reaction R01351.

UDP-Glc biosynthesis, Glc => UDP-Glc (module M00549, partly present)
1) alpha-D-Glucose <=> alpha-D-Glucose 6-phosphate. Reaction R01786 or R02189.
2) alpha-D-Glucose 6-phosphate <=> D-Glucose 1-phosphate. D-Glucose 1-phosphate <=> alpha-D-Glucose 6-phosphate (R00959, EC 5.4.2.2). Catalysed by phosphoglucomutase: HUF19_11065.
3) D-Glucose 1-phosphate <=> UDP-glucose. UTP + D-Glucose 1-phosphate <=> Diphosphate + UDP-glucose (R00289, EC 2.7.7.9). Catalysed by UTP--glucose-1-phosphate uridylyltransferase: galU (HUF19_11195).

GDP-DDmanHep biosynthesis, sedoheptulose-7P => GDP-DDmanHep (module M01028, partly present)
1) Sedoheptulose 7-phosphate <=> D-glycero-alpha-D-manno-Heptose 7-phosphate (R09769, EC 5.3.1.28). Catalysed by D-sedoheptulose 7-phosphate isomerase: HUF19_04950.
2) D-glycero-alpha-D-manno-Heptose 7-phosphate <=> D-glycero-alpha-D-manno-Heptose 1,7-bisphosphate. Reaction R09770.
3) D-glycero-alpha-D-manno-Heptose 1,7-bisphosphate <=> D-glycero-alpha-D-manno-Heptose 1-phosphate. D-glycero-alpha-D-manno-Heptose 1,7-bisphosphate + H2O <=> D-glycero-alpha-D-manno-Heptose 1-phosphate + Orthophosphate (R09771, EC 3.1.3.83). Catalysed by D-glycero-D-manno-heptose 1,7-bisphosphate phosphatase: gmhB.
4) D-glycero-alpha-D-manno-Heptose 1-phosphate <=> GDP-D-glycero-alpha-D-manno-heptose. Reaction R09772.

Dimethylsulfoniopropionate (DMSP) degradation, demethylation pathway, DMSP => methanethiol (module M00990, partly present)
1) S,S-Dimethyl-beta-propiothetin <=> 3-(Methylthio)propanoate. Reaction R10333.
2) 3-(Methylthio)propanoate <=> 3-(Methylthio)propanoyl-CoA. ATP + 3-(Methylthio)propanoate + CoA <=> AMP + Diphosphate + 3-(Methylthio)propanoyl-CoA (R10820, EC 6.2.1.44). Catalysed by 3-(methylthio)propionyl---CoA ligase: HUF19_00980.
3) 3-(Methylthio)propanoyl-CoA <=> 3-(Methylthio)acryloyl-CoA. 3-(Methylthio)propanoyl-CoA + Acceptor <=> 3-(Methylthio)acryloyl-CoA + Reduced acceptor (R11130, EC 1.3.99.41). Catalysed by 3-(methylsulfanyl)propanoyl-CoA dehydrogenase: HUF19_10135.
4) 3-(Methylthio)acryloyl-CoA <=> Methanethiol + Acetaldehyde. Reaction R10936.

Further reactions
  (25R)-3alpha,7alpha,12alpha-Trihydroxy-5beta-cholestan-26-oyl-CoA <=> (25S)-3alpha,7alpha,12alpha-Trihydroxy-5beta-cholestan-26-oyl-CoA (R08734, EC 5.1.99.4). Catalysed by alpha-methylacyl-CoA racemase: HUF19_13475.
  (25R)-3alpha,7alpha-Dihydroxy-5beta-cholestanoyl-CoA <=> (25S)-3alpha,7alpha-Dihydroxy-5beta-cholestanoyl-CoA (R08739, EC 5.1.99.4). Catalysed by alpha-methylacyl-CoA racemase: HUF19_13475.
  3-Hydroxypropionyl-CoA <=> Propenoyl-CoA. 3-Hydroxypropionyl-CoA <=> Propenoyl-CoA + H2O (R03045, EC 4.2.1.17). Catalysed by 3-hydroxyacyl-CoA dehydrogenase / enoyl-CoA hydratase / 3-hydroxybutyryl-CoA epimerase / enoyl-CoA isomerase: fadB.
  Malonyl-CoA + Acyl-carrier protein <=> Malonyl-[acyl-carrier protein]. Malonyl-CoA + Acyl-carrier protein <=> CoA + Malonyl-[acyl-carrier protein] (R01626, EC 2.3.1.39). Catalysed by [acyl-carrier-protein] S-malonyltransferase: fabD (HUF19_08525).
  3-Oxo-OPC8-CoA <=> OPC6-CoA. OPC6-CoA + Acetyl-CoA <=> CoA + 3-Oxo-OPC8-CoA (R07891, EC 2.3.1.16). Catalysed by acetyl-CoA acyltransferase: fadA.
  3-Oxo-OPC6-CoA <=> OPC4-CoA. OPC4-CoA + Acetyl-CoA <=> CoA + 3-Oxo-OPC6-CoA (R07895, EC 2.3.1.16). Catalysed by acetyl-CoA acyltransferase: fadA.
  3-Oxo-OPC4-CoA <=> (+)-7-Isojasmonic acid CoA. (+)-7-Isojasmonic acid CoA + Acetyl-CoA <=> CoA + 3-Oxo-OPC4-CoA (R07899, EC 2.3.1.16). Catalysed by acetyl-CoA acyltransferase: fadA.
  Pyruvate <=> Phosphoenolpyruvate. ATP + Pyruvate + H2O <=> AMP + Phosphoenolpyruvate + Orthophosphate (R00199, EC 2.7.9.2). Catalysed by pyruvate, water dikinase: ppsA (HUF19_08435).
  Phosphoenolpyruvate <=> Oxaloacetate. Orthophosphate + Oxaloacetate <=> H2O + Phosphoenolpyruvate + CO2 (R00345, EC 4.1.1.31). Catalysed by phosphoenolpyruvate carboxylase: ppc (HUF19_05415).
  Pyruvate <=> Oxaloacetate. ATP + Pyruvate + HCO3- <=> ADP + Orthophosphate + Oxaloacetate (R00344, EC 6.4.1.1). Catalysed by pyruvate carboxylase subunit A: HUF19_02050; pyruvate carboxylase subunit B: oadA (HUF19_02055).
  Acetoacetyl-CoA <=> (R)-3-Hydroxybutanoyl-CoA. (R)-3-Hydroxybutanoyl-CoA + NADP+ <=> Acetoacetyl-CoA + NADPH + H+ (R01977, EC 1.1.1.36). Catalysed by acetoacetyl-CoA reductase: phbB (HUF19_08625).
  (R)-3-Hydroxybutanoyl-CoA <=> Crotonoyl-CoA. (R)-3-Hydroxybutanoyl-CoA <=> Crotonoyl-CoA + H2O (R03027, EC 4.2.1.55). Catalysed by 3-hydroxybutyryl-CoA dehydratase: HUF19_08315.
  2-Oxoglutarate <=> L-Glutamate. L-Glutamate + NADP+ + H2O <=> 2-Oxoglutarate + Ammonia + NADPH + H+ (R00248, EC 1.4.1.13, 1.4.1.4). Catalysed by glutamate dehydrogenase (NADP+): gdhA (HUF19_00655); glutamate synthase (NADPH) large chain: gltB (HUF19_01765).
  D-Erythrose 4-phosphate + Glycerone phosphate <=> Sedoheptulose 1,7-bisphosphate. Sedoheptulose 1,7-bisphosphate <=> Glycerone phosphate + D-Erythrose 4-phosphate (R01829, EC 4.1.2.13). Catalysed by fructose-bisphosphate aldolase, class II: fba.
  5'-Methylthioadenosine <=> S-Methyl-5-thio-D-ribose 1-phosphate. 5'-Methylthioadenosine + Orthophosphate <=> Adenine + S-Methyl-5-thio-D-ribose 1-phosphate (R01402, EC 2.4.2.28). Catalysed by purine-nucleoside/S-methyl-5'-thioadenosine phosphorylase / adenosine deaminase: pgeF.
  S-Methyl-5-thio-D-ribose 1-phosphate <=> S-Methyl-5-thio-D-ribulose 1-phosphate (R04420, EC 5.3.1.23). Catalysed by methylthioribose-1-phosphate isomerase: mtnA (HUF19_03220).
  S-Methyl-5-thio-D-ribulose 1-phosphate <=> 2,3-Diketo-5-methylthiopentyl-1-phosphate. S-Methyl-5-thio-D-ribulose 1-phosphate <=> 2,3-Diketo-5-methylthiopentyl-1-phosphate + H2O (R07392, EC 4.2.1.109). Catalysed by methylthioribulose-1-phosphate dehydratase: HUF19_03215.
  2,3-Diketo-5-methylthiopentyl-1-phosphate <=> 1,2-Dihydroxy-5-(methylthio)pent-1-en-3-one. 2,3-Diketo-5-methylthiopentyl-1-phosphate + H2O <=> 1,2-Dihydroxy-5-(methylthio)pent-1-en-3-one + Orthophosphate (R07395, EC 3.1.3.77). Catalysed by enolase-phosphatase E1: mtnC (HUF19_03205).
  1,4-Dihydroxy-2-naphthoyl-CoA <=> 1,4-Dihydroxy-2-naphthoate. 1,4-Dihydroxy-2-naphthoyl-CoA + H2O <=> 1,4-Dihydroxy-2-naphthoate + CoA (R07262, EC 3.1.2.28). Catalysed by 1,4-dihydroxy-2-naphthoyl-CoA hydrolase: HUF19_15675.
  Hydroxypyruvate <=> D-Glycerate. D-Glycerate + NAD+ <=> Hydroxypyruvate + NADH + H+ (R01388, EC 1.1.1.29). Catalysed by glycerate dehydrogenase: HUF19_07040.
  2-Phosphoglycolate <=> Glycolate. 2-Phosphoglycolate + H2O <=> Glycolate + Orthophosphate (R01334, EC 3.1.3.18). Catalysed by phosphoglycolate phosphatase: HUF19_04205, HUF19_08500.
  D-Glycerate <=> 3-Phospho-D-glycerate. ATP + D-Glycerate <=> ADP + 3-Phospho-D-glycerate (R01514, EC 2.7.1.31). Catalysed by D-glycerate 3-kinase: HUF19_10645.
  Uridine <=> alpha-D-Ribose 1-phosphate. Uridine + Orthophosphate <=> Uracil + alpha-D-Ribose 1-phosphate (R01876, EC 2.4.2.2). Catalysed by purine/pyrimidine-nucleoside phosphorylase: HUF19_04515.
  Adenylyl-[sulfur-carrier protein] <=> Thiocarboxy-[sulfur-carrier protein]. [Enzyme]-S-sulfanylcysteine + Adenylyl-[sulfur-carrier protein] + Reduced acceptor <=> AMP + Thiocarboxy-[sulfur-carrier protein] + [Enzyme]-cysteine + Acceptor (R07461, EC 2.8.1.4). Catalysed by tRNA uracil 4-sulfurtransferase: thiI (HUF19_08620).
  1-Deoxy-D-xylulose 5-phosphate + Iminoglycine + Thiocarboxy-[sulfur-carrier protein] <=> 2-[(2R,5Z)-2-Carboxy-4-methylthiazol-5(2H)-ylidene]ethyl phosphate. 1-Deoxy-D-xylulose 5-phosphate + Iminoglycine + Thiocarboxy-[sulfur-carrier protein] <=> 2-[(2R,5Z)-2-Carboxy-4-methylthiazol-5(2H)-ylidene]ethyl phosphate + Sulfur-carrier protein + 2 H2O (R10247, EC 2.8.1.10). Catalysed by thiazole synthase: HUF19_10575.
  Aminoimidazole ribotide <=> 4-Amino-2-methyl-5-(phosphooxymethyl)pyrimidine. Aminoimidazole ribotide + S-Adenosyl-L-methionine <=> 4-Amino-2-methyl-5-(phosphooxymethyl)pyrimidine + 5'-Deoxyadenosine + L-Methionine + Formate + CO (R03472, EC 4.1.99.17). Catalysed by phosphomethylpyrimidine synthase: thiC (HUF19_10590).
  Thiamin monophosphate <=> Thiamin diphosphate. ATP + Thiamin monophosphate <=> ADP + Thiamin diphosphate (R00617, EC 2.7.4.16). Catalysed by thiamine-monophosphate kinase: thiL (HUF19_02905).
  1,4-Dihydroxy-2-naphthoate + all-trans-Polyprenyl diphosphate <=> Demethylmenaquinol. all-trans-Polyprenyl diphosphate + 1,4-Dihydroxy-2-naphthoate <=> Demethylmenaquinol + Diphosphate + CO2 (R10757, EC 2.5.1.74). Catalysed by 1,4-dihydroxy-2-naphthoate polyprenyltransferase: menA (HUF19_06810).
  Demethylmenaquinol <=> Menaquinol. Demethylmenaquinol + S-Adenosyl-L-methionine <=> Menaquinol + S-Adenosyl-L-homocysteine (R09736, EC 2.1.1.163). Catalysed by demethylmenaquinone methyltransferase / 2-methoxy-6-polyprenyl-1,4-benzoquinol methylase: ubiE.
  5-Carboxy-2-pentenoyl-CoA <=> (3S)-3-Hydroxyadipyl-CoA. 5-Carboxy-2-pentenoyl-CoA + H2O <=> (3S)-3-Hydroxyadipyl-CoA (R06942, EC 4.2.1.17). Catalysed by 3-hydroxyacyl-CoA dehydrogenase / enoyl-CoA hydratase / 3-hydroxybutyryl-CoA epimerase / enoyl-CoA isomerase: fadB.
  (3S)-3-Hydroxyadipyl-CoA <=> 3-Oxoadipyl-CoA. (3S)-3-Hydroxyadipyl-CoA + NAD+ <=> 3-Oxoadipyl-CoA + NADH + H+ (R06941, EC 1.1.1.35). Catalysed by 3-hydroxyacyl-CoA dehydrogenase / enoyl-CoA hydratase / 3-hydroxybutyryl-CoA epimerase / enoyl-CoA isomerase: fadB.
  3-Oxoadipyl-CoA <=> Succinyl-CoA. Succinyl-CoA + Acetyl-CoA <=> CoA + 3-Oxoadipyl-CoA (R00829, EC 2.3.1.16). Catalysed by acetyl-CoA acyltransferase: fadA.
  Coproporphyrin III <=> Fe-coproporphyrin III. Fe-coproporphyrin III + 2 H+ <=> Coproporphyrin III + Fe2+ (R11329, EC 4.99.1.9). Catalysed by protoporphyrin/coproporphyrin ferrochelatase: hemH.
  4-Methyl-2-oxopentanoate + Thiamin diphosphate <=> 3-Methyl-1-hydroxybutyl-ThPP + CO2 (R07601, EC 1.2.4.4). Catalysed by 2-oxoisovalerate dehydrogenase E1 component subunit alpha: pdhA (HUF19_10190).
  3-Methyl-1-hydroxybutyl-ThPP + Enzyme N6-(lipoyl)lysine <=> [Dihydrolipoyllysine-residue (2-methylpropanoyl)transferase] S-(3-methylbutanoyl)dihydrolipoyllysine + Thiamin diphosphate (R07602, EC 1.2.4.4). Catalysed by 2-oxoisovalerate dehydrogenase E1 component subunit alpha: pdhA.
  Pyruvate <=> L-Alanine. L-Alanine + 2-Oxoglutarate <=> Pyruvate + L-Glutamate (R00258, EC 2.6.1.2). Catalysed by alanine-synthesizing transaminase: HUF19_09500.
  N-Acetyl-L-citrulline <=> L-Citrulline. N-Acetyl-L-citrulline + H2O <=> Acetate + L-Citrulline (R09107, EC 3.5.1.16). Catalysed by acetylornithine deacetylase: argE.
  Anthraniloyl-CoA <=> 2-Methylquinolin-4-ol. Anthraniloyl-CoA + 2 Malonyl-CoA <=> 2-Methylquinolin-4-ol + 3 CO2 + 3 CoA (R12049, EC 2.3.1.-). Catalysed by acyl carrier protein: acpP (HUF19_08535).
  3-Methyl-2-oxobutanoic acid <=> 2-Dehydropantoate. 5,10-Methylenetetrahydrofolate + 3-Methyl-2-oxobutanoic acid + H2O <=> Tetrahydrofolate + 2-Dehydropantoate (R01226, EC 2.1.2.11). Catalysed by 3-methyl-2-oxobutanoate hydroxymethyltransferase: panB (HUF19_03245).
  D-4'-Phosphopantothenate <=> (R)-4'-Phosphopantothenoyl-L-cysteine. CTP + D-4'-Phosphopantothenate + L-Cysteine <=> CMP + Diphosphate + (R)-4'-Phosphopantothenoyl-L-cysteine (R04231, EC 6.3.2.5). Catalysed by phosphopantothenoylcysteine decarboxylase / phosphopantothenate---cysteine ligase: coaBC (HUF19_17515).
  (R)-4'-Phosphopantothenoyl-L-cysteine <=> Pantetheine 4'-phosphate. (R)-4'-Phosphopantothenoyl-L-cysteine <=> Pantetheine 4'-phosphate + CO2 (R03269, EC 4.1.1.36). Catalysed by phosphopantothenoylcysteine decarboxylase / phosphopantothenate---cysteine ligase: coaBC.
  Pantetheine 4'-phosphate <=> Dephospho-CoA. ATP + Pantetheine 4'-phosphate <=> Diphosphate + Dephospho-CoA (R03035, EC 2.7.7.3). Catalysed by pantetheine-phosphate adenylyltransferase: coaD (HUF19_17470).
  Acetate <=> Acetyl-CoA. ATP + Acetate + CoA <=> AMP + Diphosphate + Acetyl-CoA (R00235, EC 6.2.1.1). Catalysed by acetyl-CoA synthetase: acs (HUF19_06200), HUF19_13430.
  5,10-Methylenetetrahydrofolate <=> 5-Methyltetrahydrofolate. 5-Methyltetrahydrofolate + NAD+ <=> 5,10-Methylenetetrahydrofolate + NADH + H+ (R07168, EC 1.5.1.54). Catalysed by methylenetetrahydrofolate reductase (NADH): metF (HUF19_01180).
  2-Dehydro-3-deoxy-6-phospho-D-gluconate <=> D-Glyceraldehyde 3-phosphate + Pyruvate (R05605, EC 4.1.2.14). Catalysed by 2-dehydro-3-deoxyphosphogluconate aldolase / (4S)-4-hydroxy-2-oxoglutarate aldolase: eda (HUF19_10675).
  Thiamin monophosphate <=> Thiamine. Thiamin monophosphate + H2O <=> Thiamine + Orthophosphate (R02135, EC 3.1.3.100). Catalysed by ribosome biogenesis GTPase / thiamine phosphate phosphatase: rsgA (HUF19_02900), rsgA (HUF19_03120).
  UDP-N-acetyl-alpha-D-glucosamine <=> UDP-2-acetamido-2,6-dideoxy-beta-L-arabino-hexos-4-ulose. UDP-N-acetyl-alpha-D-glucosamine <=> UDP-2-acetamido-2,6-dideoxy-beta-L-arabino-hexos-4-ulose + H2O (R09697, EC 4.2.1.115). Catalysed by UDP-N-acetylglucosamine 4,6-dehydratase: pseB (HUF19_12890).
  UDP-N-acetyl-alpha-D-glucosamine <=> UDP-2-acetamido-4-dehydro-2,6-dideoxyglucose. UDP-N-acetyl-alpha-D-glucosamine <=> UDP-2-acetamido-4-dehydro-2,6-dideoxyglucose + H2O (R10266, EC 4.2.1.135). Catalysed by UDP-N-acetylglucosamine 4,6-dehydratase: HUF19_11060.
  Orotate + 5-Phospho-alpha-D-ribose 1-diphosphate <=> Orotidine 5'-phosphate. Orotidine 5'-phosphate + Diphosphate <=> Orotate + 5-Phospho-alpha-D-ribose 1-diphosphate (R01870, EC 2.4.2.10). Catalysed by orotate phosphoribosyltransferase: pyrE (HUF19_17545).
  Orotidine 5'-phosphate <=> UMP. Orotidine 5'-phosphate <=> UMP + CO2 (R00965, EC 4.1.1.23). Catalysed by orotidine-5'-phosphate decarboxylase: pyrF (HUF19_11205).
  L-Threonine <=> 2-Oxobutanoate. L-Threonine <=> 2-Oxobutanoate + Ammonia (R00996, EC 4.3.1.19). Catalysed by threonine dehydratase: ilvA (HUF19_17325).
  Pseudaminic acid <=> CMP-pseudaminic acid. Pseudaminic acid + CTP <=> CMP-pseudaminic acid + Diphosphate (R09843, EC 2.7.7.81). Catalysed by pseudaminic acid cytidylyltransferase: pseF (HUF19_12880).
  N2-Succinyl-L-arginine <=> N2-Succinyl-L-ornithine. N2-Succinyl-L-arginine + 2 H2O <=> N2-Succinyl-L-ornithine + CO2 + 2 Ammonia (R04189, EC 3.5.3.23). Catalysed by succinylarginine dihydrolase: astB (HUF19_02845).
  N-Succinyl-L-glutamate 5-semialdehyde <=> N-Succinyl-L-glutamate. N-Succinyl-L-glutamate 5-semialdehyde + NAD+ + H2O <=> N-Succinyl-L-glutamate + NADH + H+ (R05049, EC 1.2.1.71). Catalysed by succinylglutamic semialdehyde dehydrogenase: astD (HUF19_02850).
  L-Serine <=> Pyruvate. L-Serine <=> Pyruvate + Ammonia (R00220, EC 4.3.1.19). Catalysed by threonine dehydratase: ilvA.
  8-Amino-7-(carboxyamino)nonanoate <=> Dethiobiotin. 8-Amino-7-(carboxyamino)nonanoate + ATP <=> Dethiobiotin + ADP + Orthophosphate (R12934, EC 6.3.3.3). Catalysed by dethiobiotin synthetase: bioD.
  L-Histidine <=> Hercynine. L-Histidine + 3 S-Adenosyl-L-methionine + H+ <=> Hercynine + 3 S-Adenosyl-L-homocysteine (R01169, EC 2.1.1.44). Catalysed by L-histidine Nalpha-methyltransferase: egtD (HUF19_17765).
  Sulfate <=> Adenylyl sulfate. ATP + Sulfate <=> Diphosphate + Adenylyl sulfate (R00529, EC 2.7.7.4). Catalysed by sulfate adenylyltransferase subunit 1: cysN (HUF19_06840); sulfate adenylyltransferase subunit 2: cysD (HUF19_06845).
  sn-Glycerol 3-phosphate <=> 1-Acyl-sn-glycerol 3-phosphate. sn-Glycerol 3-phosphate + Acyl-CoA <=> 1-Acyl-sn-glycerol 3-phosphate + CoA (R00851, EC 2.3.1.15). Catalysed by glycerol-3-phosphate O-acyltransferase: plsB (HUF19_05445).
  N-Acetylmuramate <=> N-Acetylmuramic acid alpha-1-phosphate. N-Acetylmuramate + ATP <=> N-Acetylmuramic acid alpha-1-phosphate + ADP (R11024, EC 2.7.1.221). Catalysed by N-acetylmuramate 1-kinase: HUF19_14550.
  Chorismate <=> Prephenate (R01715, EC 5.4.99.5). Catalysed by chorismate mutase / prephenate dehydratase: pheA (HUF19_11250).
  Prephenate <=> Phenylpyruvate. Prephenate <=> Phenylpyruvate + H2O + CO2 (R01373, EC 4.2.1.51). Catalysed by chorismate mutase / prephenate dehydratase: pheA.
  L-Arogenate <=> L-Phenylalanine. L-Arogenate <=> L-Phenylalanine + H2O + CO2 (R00691, EC 4.2.1.51). Catalysed by chorismate mutase / prephenate dehydratase: pheA.
  gamma-L-Glutamyl-L-cysteine <=> Glutathione. ATP + gamma-L-Glutamyl-L-cysteine + Glycine <=> ADP + Orthophosphate + Glutathione (R00497, EC 6.3.2.3). Catalysed by glutathione synthase: gshB (HUF19_01080).
  Nitrite <=> Ammonia. Ammonia + 3 NADP+ + 2 H2O <=> Nitrite + 3 NADPH + 3 H+ (R00789, EC 1.7.1.4). Catalysed by nitrite reductase [NAD(P)H] large subunit: HUF19_07625.
  D-Glucose 1-phosphate <=> D-Glucose 6-phosphate (R08639, EC 5.4.2.2). Catalysed by phosphoglucomutase: HUF19_11065.
  Hexadecanoic acid <=> Palmitoyl-CoA. ATP + Hexadecanoic acid + CoA <=> AMP + Palmitoyl-CoA + Diphosphate (R01280, EC 6.2.1.3). Catalysed by long-chain-fatty-acid---CoA ligase: HUF19_08325, HUF19_10140.
  2-Oxoadipate <=> Glutaryl-CoA. 2-Oxoadipate + CoA + NAD+ <=> Glutaryl-CoA + CO2 + NADH + H+ (R01933, EC 1.2.1.-). Catalysed by dihydrolipoyl dehydrogenase: lpdA; 2-oxoglutarate dehydrogenase E2 component (dihydrolipoamide succinyltransferase): odhB.
  Malonyl-[acyl-carrier protein] + Hexadecanoyl-[acp] <=> 3-Oxostearoyl-[acp]. Hexadecanoyl-[acp] + Malonyl-[acyl-carrier protein] <=> 3-Oxostearoyl-[acp] + Acyl-carrier protein + CO2 (R07762, EC 2.3.1.179, 2.3.1.41). Catalysed by 3-oxoacyl-[acyl-carrier-protein] synthase I: fabB; 3-oxoacyl-[acyl-carrier-protein] synthase II: fabF.
  (3R)-3-Hydroxyoctadecanoyl-[acyl-carrier protein] <=> (2E)-Octadecenoyl-[acp]. (3R)-3-Hydroxyoctadecanoyl-[acyl-carrier protein] <=> (2E)-Octadecenoyl-[acp] + H2O (R07764, EC 2.3.1.-, 4.2.1.-). Catalysed by 3-hydroxyacyl-[acyl-carrier-protein] dehydratase: fabZ.
  Pantetheine 4'-phosphate <=> Dephospho-CoA. Dephospho-CoA + H2O <=> Pantetheine 4'-phosphate + AMP (R03036, EC 3.6.1.9). Catalysed by nucleoside triphosphate diphosphatase: mazG (HUF19_05405).
  Acetoacetyl-CoA <=> Acetoacetate. ATP + Acetoacetate + CoA <=> AMP + Diphosphate + Acetoacetyl-CoA (R01357, EC 6.2.1.16). Catalysed by acetoacetyl-CoA synthetase: HUF19_18110.
  (S)-3-Hydroxybutanoyl-CoA <=> (R)-3-Hydroxybutanoyl-CoA (R03276, EC 5.1.2.3). Catalysed by 3-hydroxyacyl-CoA dehydrogenase / enoyl-CoA hydratase / 3-hydroxybutyryl-CoA epimerase / enoyl-CoA isomerase: fadB.
  (R)-3-Hydroxybutanoyl-CoA <=> Poly-beta-hydroxybutyrate. n (R)-3-Hydroxybutanoyl-CoA <=> Poly-beta-hydroxybutyrate + n CoA (R04254, EC 2.3.1.304). Catalysed by poly[(R)-3-hydroxyalkanoate] polymerase subunit PhaC: phaC (HUF19_11380).
  Poly-beta-hydroxybutyrate <=> (R)-3-((R)-3-Hydroxybutanoyloxy)butanoate. Poly-beta-hydroxybutyrate + H2O <=> Poly[(R)-3-hydroxybutanoate]x + (R)-3-((R)-3-Hydroxybutanoyloxy)butanoate (R05118, EC 3.1.1.75). Catalysed by poly(3-hydroxybutyrate) depolymerase: phaZ (HUF19_00885).
  Propanoyl-CoA <=> Propanoyl phosphate. Propanoyl-CoA + Orthophosphate <=> Propanoyl phosphate + CoA (R00921, EC 2.3.1.8). Catalysed by phosphate acetyltransferase: pta.
  Propanoyl-CoA <=> 2-Methylacetoacetyl-CoA. Propanoyl-CoA + Acetyl-CoA <=> CoA + 2-Methylacetoacetyl-CoA (R00927, EC 2.3.1.16). Catalysed by acetyl-CoA acyltransferase: fadA.
  L-Glutamate <=> L-Glutamine. L-Glutamine + H2O <=> L-Glutamate + Ammonia (R00256, EC 6.3.5.5). Catalysed by carbamoyl-phosphate synthase large subunit: carB; carbamoyl-phosphate synthase small subunit: carA.
  L-Glutamate <=> D-Glutamate (R00260, EC 5.1.1.3). Catalysed by glutamate racemase: HUF19_10105.
  2-Oxoglutarate <=> L-Glutamate. 2 L-Glutamate + NADP+ <=> L-Glutamine + 2-Oxoglutarate + NADPH + H+ (R00114, EC 1.4.1.13). Catalysed by glutamate synthase (NADPH) large chain: gltB.
  Hydroxypyruvate <=> 2-Hydroxy-3-oxopropanoate (R01394, EC 5.3.1.22). Catalysed by hydroxypyruvate isomerase: HUF19_11945.
  Acetate <=> Acetyl adenylate. ATP + Acetate <=> Diphosphate + Acetyl adenylate (R00316, EC 6.2.1.1). Catalysed by acetyl-CoA synthetase: acs, HUF19_13430.
  Acetyl adenylate <=> Acetyl-CoA. Acetyl adenylate + CoA <=> AMP + Acetyl-CoA (R00236, EC 6.2.1.1). Catalysed by acetyl-CoA synthetase: acs, HUF19_13430.
  Acetaldehyde <=> Acetate. Acetaldehyde + NADP+ + H2O <=> Acetate + NADPH + H+ (R00711, EC 1.2.1.-). Catalysed by aldehyde dehydrogenase: HUF19_15290.
  (S)-Lactate <=> Lactoyl-CoA. Lactoyl-CoA + Propanoate <=> (S)-Lactate + Propanoyl-CoA (R01449, EC 2.8.3.1). Catalysed by propionate CoA-transferase: HUF19_16685.
  Pyruvate <=> Acetyl-CoA. Pyruvate + CoA + NAD+ <=> Acetyl-CoA + CO2 + NADH + H+ (R00209, EC 1.2.1.104). Catalysed by pyruvate dehydrogenase E1 component: aceE (HUF19_09800), aceE (HUF19_13930); dihydrolipoyl dehydrogenase: lpdA; pyruvate dehydrogenase E2 component (dihydrolipoyllysine-residue acetyltransferase): aceF (HUF19_09795), aceF (HUF19_13925).
  D-Alanine <=> D-Alanyl-D-alanine. ATP + 2 D-Alanine <=> ADP + Orthophosphate + D-Alanyl-D-alanine (R01150, EC 6.3.2.4). Catalysed by D-alanine-D-alanine ligase: HUF19_04750.
  Pyruvate <=> Mercaptopyruvate. Mercaptopyruvate + Thioredoxin <=> Hydrogen sulfide + Pyruvate + Thioredoxin disulfide (R03105, EC 2.8.1.2). Catalysed by thiosulfate/3-mercaptopyruvate sulfurtransferase: HUF19_03100.
  Oxaloacetate <=> L-Aspartate. L-Aspartate + H2O + Oxygen <=> Oxaloacetate + Ammonia + Hydrogen peroxide (R00357, EC 1.4.3.16). Catalysed by L-aspartate oxidase: nadB.
  Oxaloacetate <=> Pyruvate. Oxaloacetate + 2 Sodium cation <=> Pyruvate + CO2 + 2 Sodium cation (R12212, EC 7.2.4.2). Catalysed by oxaloacetate decarboxylase (Na+ extruding) subunit alpha: oadA (HUF19_04380); oxaloacetate decarboxylase (Na+ extruding) subunit gamma: HUF19_04375; carboxybiotin decarboxylase: HUF19_04385.
  Glyoxylate <=> Glycolate. Glycolate + NAD+ <=> Glyoxylate + NADH + H+ (R00717, EC 1.1.1.29). Catalysed by glycerate dehydrogenase: HUF19_07040.
  2-Oxoglutarate <=> Succinyl-CoA. 2-Oxoglutarate + CoA + NAD+ <=> Succinyl-CoA + CO2 + NADH + H+ (R08549, EC 1.2.1.105). Catalysed by 2-oxoglutarate dehydrogenase E1 component: HUF19_07895; dihydrolipoyl dehydrogenase: lpdA; 2-oxoglutarate dehydrogenase E2 component (dihydrolipoamide succinyltransferase): odhB.
  2-Methylprop-2-enoyl-CoA <=> (S)-3-Hydroxyisobutyryl-CoA. 2-Methylprop-2-enoyl-CoA + H2O <=> (S)-3-Hydroxyisobutyryl-CoA (R04224, EC 4.2.1.17). Catalysed by 3-hydroxyacyl-CoA dehydrogenase / enoyl-CoA hydratase / 3-hydroxybutyryl-CoA epimerase / enoyl-CoA isomerase: fadB.
  L-Phenylalanine <=> 2-Phenylacetamide. L-Phenylalanine + Oxygen <=> 2-Phenylacetamide + CO2 (R00698, EC 1.11.1.21). Catalysed by catalase-peroxidase: katG (HUF19_05820).
  4-Coumaryl alcohol <=> p-Hydroxyphenyl lignin (R04007, EC 1.11.1.21). Catalysed by catalase-peroxidase: katG.
  Coniferyl alcohol <=> Guaiacyl lignin (R02596, EC 1.11.1.21). Catalysed by catalase-peroxidase: katG.
  Sinapyl alcohol <=> Syringyl lignin (R03919, EC 1.11.1.21). Catalysed by catalase-peroxidase: katG.
  Itaconate <=> Itaconyl-CoA. ATP + Itaconate + CoA <=> ADP + Orthophosphate + Itaconyl-CoA (R02404, EC 6.2.1.5). Catalysed by succinyl-CoA synthetase alpha subunit: sucD; succinyl-CoA synthetase beta subunit: sucC.
  GTP <=> GMP. GTP + H2O <=> GMP + Diphosphate (R00426, EC 3.6.1.9). Catalysed by nucleoside triphosphate diphosphatase: mazG.
  GTP <=> Guanosine 3'-diphosphate 5'-triphosphate. ATP + GTP <=> AMP + Guanosine 3'-diphosphate 5'-triphosphate (R00429, EC 2.7.6.5). Catalysed by GTP pyrophosphokinase: relA (HUF19_05400); GTP diphosphokinase / guanosine-3',5'-bis(diphosphate) 3'-diphosphatase: spoT (HUF19_17575).
  Guanosine 3'-diphosphate 5'-triphosphate <=> Guanosine 3',5'-bis(diphosphate). Guanosine 3'-diphosphate 5'-triphosphate + H2O <=> Guanosine 3',5'-bis(diphosphate) + Orthophosphate (R03409, EC 3.6.1.11, 3.6.1.40). Catalysed by exopolyphosphatase / guanosine-5'-triphosphate,3'-diphosphate pyrophosphatase: ppx (HUF19_17400).
  Guanosine 3',5'-bis(diphosphate) <=> GDP. Guanosine 3',5'-bis(diphosphate) + H2O <=> GDP + Diphosphate (R00336, EC 3.1.7.2). Catalysed by GTP diphosphokinase / guanosine-3',5'-bis(diphosphate) 3'-diphosphatase: spoT.
  Xanthosine 5'-phosphate <=> Xanthosine. Xanthosine 5'-phosphate + H2O <=> Xanthosine + Orthophosphate (R02719, EC 3.1.3.5). Catalysed by 5'/3'-nucleotidase: surE.
  Xanthosine <=> Xanthine. Xanthosine + Orthophosphate <=> Xanthine + alpha-D-Ribose 1-phosphate (R02297, EC 2.4.2.1). Catalysed by purine/pyrimidine-nucleoside phosphorylase: HUF19_04515.
  dGTP <=> dGMP. dGTP + H2O <=> dGMP + Diphosphate (R01855, EC 3.6.1.-). Catalysed by XTP/dITP diphosphohydrolase: rdgB (HUF19_00920).
  Deoxyguanosine <=> dGMP. dGMP + H2O <=> Deoxyguanosine + Orthophosphate (R01968, EC 3.1.3.5). Catalysed by 5'/3'-nucleotidase: surE.
  GTP <=> dGTP. GTP + Formate <=> dGTP + CO2 + H2O (R11633, EC 1.1.98.6). Catalysed by ribonucleoside-triphosphate reductase (formate): nrdD (HUF19_16470).
  Tetrahydrofolate <=> 10-Formyltetrahydrofolate. 10-Formyltetrahydrofolate + H2O <=> Formate + Tetrahydrofolate (R00944, EC 3.5.1.10). Catalysed by formyltetrahydrofolate deformylase: purU (HUF19_14385).
  Tetrahydrofolate <=> 10-Formyltetrahydrofolate. L-Methionyl-tRNA + 10-Formyltetrahydrofolate <=> Tetrahydrofolate + N-Formylmethionyl-tRNA (R03940, EC 2.1.2.9). Catalysed by methionyl-tRNA formyltransferase: fmt (HUF19_00140).
  Tetrahydrofolate <=> 5,10-Methenyltetrahydrofolate. 5'-Phosphoribosylglycinamide + 5,10-Methenyltetrahydrofolate + H2O <=> 5'-Phosphoribosyl-N-formylglycinamide + Tetrahydrofolate (R04326, EC 2.1.2.2). Catalysed by phosphoribosylglycinamide formyltransferase 1: purN.
  Thiosulfate <=> Sulfite. Thiosulfate + Cyanide ion <=> Sulfite + Thiocyanate (R01931, EC 2.8.1.1). Catalysed by thiosulfate/3-mercaptopyruvate sulfurtransferase: HUF19_03100; thiosulfate sulfurtransferase: glpE (HUF19_14585).
  Adenosine <=> Adenine. Adenosine + Orthophosphate <=> Adenine + alpha-D-Ribose 1-phosphate (R01561, EC 2.4.2.1). Catalysed by purine-nucleoside/S-methyl-5'-thioadenosine phosphorylase / adenosine deaminase: pgeF; purine/pyrimidine-nucleoside phosphorylase: HUF19_04515.
  ATP <=> AMP. ATP + H2O <=> AMP + Diphosphate (R00087, EC 3.6.1.9). Catalysed by nucleoside triphosphate diphosphatase: mazG.
  3',5'-Cyclic AMP <=> AMP. 3',5'-Cyclic AMP + H2O <=> AMP (R00191, EC 3.1.4.53). Catalysed by 3',5'-cyclic-AMP phosphodiesterase: cpdA (HUF19_17185).
  dADP <=> dAMP. ATP + dAMP <=> ADP + dADP (R01547, EC 2.7.4.3). Catalysed by adenylate kinase: adk.
  dAMP <=> Deoxyadenosine. dAMP + H2O <=> Deoxyadenosine + Orthophosphate (R02088, EC 3.1.3.5). Catalysed by 5'/3'-nucleotidase: surE.
  ATP <=> dATP. ATP + Formate <=> dATP + CO2 + H2O (R11634, EC 1.1.98.6). Catalysed by ribonucleoside-triphosphate reductase (formate): nrdD.
  Cob(I)yrinate a,c diamide <=> Adenosyl cobyrinate a,c diamide. Cob(I)yrinate a,c diamide + ATP <=> Adenosyl cobyrinate a,c diamide + Triphosphate (R05220, EC 2.5.1.17). Catalysed by cob(I)alamin adenosyltransferase: cobO.
  Dimethylallyl diphosphate <=> tRNA containing 6-isopentenyladenosine. Dimethylallyl diphosphate + tRNA adenine <=> Diphosphate + tRNA containing 6-isopentenyladenosine (R01122, EC 2.5.1.75). Catalysed by tRNA dimethylallyltransferase: miaA (HUF19_03160).
  3-Methyl-2-oxobutanoic acid <=> L-Valine. L-Valine + Pyruvate <=> 3-Methyl-2-oxobutanoic acid + L-Alanine (R01215, EC 2.6.1.66). Catalysed by alanine-synthesizing transaminase: HUF19_09500.
  3-Methyl-2-oxobutanoic acid <=> [Dihydrolipoyllysine-residue (2-methylpropanoyl)transferase] S-(2-methylpropanoyl)dihydrolipoyllysine. 3-Methyl-2-oxobutanoic acid + Enzyme N6-(lipoyl)lysine <=> [Dihydrolipoyllysine-residue (2-methylpropanoyl)transferase] S-(2-methylpropanoyl)dihydrolipoyllysine + CO2 (R01701, EC 1.2.4.4). Catalysed by 2-oxoisovalerate dehydrogenase E1 component subunit alpha: pdhA.
  2-Oxobutanoate <=> 2-(alpha-Hydroxypropyl)thiamine diphosphate. 2-Oxobutanoate + Thiamin diphosphate <=> 2-(alpha-Hydroxypropyl)thiamine diphosphate + CO2 (R10996, EC 1.2.4.4). Catalysed by 2-oxoisovalerate dehydrogenase E1 component subunit alpha: pdhA.
  2-(alpha-Hydroxypropyl)thiamine diphosphate <=> Enzyme N6-(S-propyldihydrolipoyl)lysine. 2-(alpha-Hydroxypropyl)thiamine diphosphate + Enzyme N6-(lipoyl)lysine <=> Enzyme N6-(S-propyldihydrolipoyl)lysine + Thiamin diphosphate (R10997, EC 1.2.4.4). Catalysed by 2-oxoisovalerate dehydrogenase E1 component subunit alpha: pdhA.
